fatty acid elongation -- saturated in an organism or community that the file does not name
Subsystem of sbicolor_plastidial_model_noOrganellar_duplicated (samseaver/omic_amn_mm), a genome-scale metabolic model of an organism or community that the file does not name. It holds 10 reactions and 5 genes.
The model file names no subsystems; reactions are grouped by the subsystem or pathway that their identifiers have in BiGG, VMH, KEGG or MetaCyc, so a group may be only a fragment of its pathway.

- Beta-3-hydroxybutyryl-ACPs -> Crotonyl-ACPs + H2O in the d0. (3R)-3-hydroxybutanoyl-[acyl-carrier protein] hydro-lyase (but-2-enoyl-[acyl-carrier protein]-forming) (EC 4.2.1.58), encoded by Sobic.009G150900 or Sobic.007G079600.
- 3-Hydroxy-octanoyl-ACPs -> H2O + (2E)-Octenoyl-[acp] in the d0. (3R)-3-hydroxyoctanoyl-[acyl-carrier protein] hydro-lyase (oct-2-enoyl-[acyl-carrier protein]-forming) (EC 4.2.1.59), encoded by Sobic.009G150900 or Sobic.007G079600.
- H2O + (2E)-Octenoyl-[acp] -> 3-Hydroxy-octanoyl-ACPs in the d0. (3R)-3-hydroxyoctanoyl-[acyl-carrier protein] hydro-lyase (oct-2-enoyl-[acyl-carrier protein]-forming) (EC 4.2.1.59), no gene assigned.
- (R)-3-hydroxy-cis-vacc-11-enoyl-[acp] + NADP -> NADPH + H+ + 3-oxo-cis-vaccenoyl-ACPs in the d0. 3-oxo-cis-vaccenoyl-[acyl-carrier protein] reductase (EC 1.1.1.100), encoded by Sobic.008G087300 or Sobic.004G152800 or Sobic.006G043700.
- NADPH + H+ + 3-oxo-cis-vaccenoyl-ACPs -> (R)-3-hydroxy-cis-vacc-11-enoyl-[acp] + NADP in the d0. 3-oxo-cis-vaccenoyl-[acyl-carrier protein] reductase (EC 1.1.1.100), no gene assigned.
- (R)-3-hydroxy-cis-vacc-11-enoyl-[acp] -> a ( 2-trans-11-cis)-octadeca-2,11-dienoyl-[acyl-carrier protein] + H2O in the d0. 3-hydroxy-cis-vaccenoyl-[acyl-carrier protein] dehydratase (EC 4.2.1.61), encoded by Sobic.009G150900 or Sobic.007G079600.
- O-(S-3R-hydroxyoctadecanoylpantetheine-4'-phosphoryl)-L-serine residue + NADP -> NADPH + H+ + 3-Oxostearoyl-[acp] in the d0. 3-oxo-stearoyl-[acyl-carrier protein] reductase (EC 1.1.1.100), encoded by Sobic.008G087300 or Sobic.004G152800 or Sobic.006G043700.
- NADPH + H+ + 3-Oxostearoyl-[acp] -> O-(S-3R-hydroxyoctadecanoylpantetheine-4'-phosphoryl)-L-serine residue + NADP in the d0. 3-oxo-stearoyl-[acyl-carrier protein] reductase (EC 1.1.1.100), no gene assigned.
- O-(S-3R-hydroxyoctadecanoylpantetheine-4'-phosphoryl)-L-serine residue -> H2O + (2E)-Octadecenoyl-[acp] in the d0. 3-hydroxystearoyl-[acyl-carrier protein] dehydratase (EC 4.2.1.59), encoded by Sobic.009G150900 or Sobic.007G079600.
- H2O + (2E)-Octadecenoyl-[acp] -> O-(S-3R-hydroxyoctadecanoylpantetheine-4'-phosphoryl)-L-serine residue in the d0. 3-hydroxystearoyl-[acyl-carrier protein] dehydratase (EC 4.2.1.59), no gene assigned.

Genes: Sobic.009G150900, Sobic.007G079600, Sobic.008G087300, Sobic.004G152800, Sobic.006G043700